AGORA2 Pseudomonas aeruginosa LESB58: Tyrosine metabolism
Organism: Pseudomonas aeruginosa LESB58
23 reactions and 58 genes.
Reactions are grouped by the subsystem they have in other AGORA2 strains.

- 3,4-Dihydroxymandelaldehyde + proton + Nicotinamide adenine dinucleotide - reduced <-> 3,4-Dihydroxyphenylethyleneglycol + Nicotinamide adenine dinucleotide in the cytoplasm. 3, 4-Dihydroxyphenylethyleneglycol:NAD+ Oxidoreductase (EC 1.1.1.1), encoded by PLES_RS21520 or PLES_RS28690 or PLES_RS16015 or WP_012614233.1 or WP_003113628.1 or PLES_RS16620 or PLES_RS15700 or PLES_RS29925 or WP_012614171.1 or WP_003119102.1 or PLES_RS17240 or WP_012614393.1. Rhea 31150; KEGG R04880; MetaNetX MNXR94833.
- 3-Hydroxyphenylacetate + proton + Nicotinamide adenine dinucleotide - reduced + O2 -> (3,4-dihydroxyphenyl)acetate + Water + Nicotinamide adenine dinucleotide in the cytoplasm. 3-Hydroxyphenylacetate,NADH:oxygen oxidoreductase (3-hydroxylating) (EC 1.14.13.3), encoded by PLES_RS15795 or PLES_RS04645. MetaNetX MNXR15304.
- (3,4-dihydroxyphenyl)acetate + O2 -> 5-Carboxymethyl-2-hydroxymuconate semialdehyde + proton in the cytoplasm. 3,4-dihydroxyphenylacetate 2,3-dioxygenase (EC 1.13.11.15), encoded by PLES_RS04455 or PLES_RS04455. MetaNetX MNXR56777.
- 5-Carboxymethyl-2-hydroxymuconate semialdehyde + Water + Nicotinamide adenine dinucleotide -> 5-Carboxymethyl-2-hydroxymuconate + 2 proton + Nicotinamide adenine dinucleotide - reduced in the cytoplasm. 4 carboxy 2 hydroxymuconate 6 semialdehyde dehydrogenase (EC 1.1.1.312), encoded by PLES_RS04460. MetaNetX MNXR56603.
- 5-Carboxymethyl-2-hydroxymuconate <-> 5-Carboxy-2-oxohept-3-enedioate in the cytoplasm. 5 carboxymethyl 2 hydroxymuconate delta isomerase (EC 5.3.3.10), encoded by PLES_RS04450. MetaNetX MNXR81415.
- 5-Carboxy-2-oxohept-3-enedioate + proton -> 2-Hydroxyhepta-2-4-dienedioate + Carbon dioxide in the cytoplasm. 5 carboxy 2 oxohept 3 enedioate decarboxylation (EC 4.1.1.68), encoded by PLES_RS04470 or PLES_RS04465. MetaNetX MNXR85217.
- 2-Hydroxyhepta-2-4-dienedioate <-> 2-Oxohept-3-ene-1,7-dioate in the cytoplasm. 2-hydroxyhepta-2,4-diene-1,7-dioate isomerase (EC 4.1.1.68), encoded by WP_003101268.1 or PLES_RS04470 or PLES_RS04465. MetaNetX MNXR85184.
- 2-Oxohept-3-ene-1,7-dioate + Water -> 2,4-Dihydroxyhept-2-enedioate in the cytoplasm. 2-oxo-hept-3-ene-1,7-dioate hydratase (EC 4.2.1.-), encoded by PLES_RS04440 or WP_003101261.1. MetaNetX MNXR83522.
- 2,4-Dihydroxyhept-2-enedioate -> Pyruvate + Succinic semialdehyde in the cytoplasm. 2,4-dihydroxyhept-2-ene-1,7-dioic acid aldolase (EC 4.1.2.52), encoded by PLES_RS04435 or WP_003113007.1. MetaNetX MNXR59271.
- 4-hydroxyphenylacetate + proton + Nicotinamide adenine dinucleotide - reduced + O2 -> (3,4-dihydroxyphenyl)acetate + Water + Nicotinamide adenine dinucleotide in the cytoplasm. 4-hydroxyphenylacetate,nadh[c]:oxygen oxidoreductase (3-hydroxylating) (EC 1.14.13.3), encoded by PLES_RS04645 or PLES_RS15795. MetaNetX MNXR72011.
- 2,5-dihydroxybenzoate + O2 <-> proton + Maleylpyruvate in the cytoplasm. Gentisate:oxygen 1,2-oxidoreductase (decyclizing), encoded by WP_012614103.1 or PLES_RS14695.
- Maleylpyruvate <-> 3-Fumarylpyruvate in the cytoplasm. 3-Maleylpyruvate cis-trans-isomerase, encoded by WP_003158560.1 or WP_012614493.1.
- L-Arogenate + Nicotinamide adenine dinucleotide <-> Carbon dioxide + Nicotinamide adenine dinucleotide - reduced + L-tyrosine in the cytoplasm. Arogenate dehydrogenase (NAD+) (EC 1.3.1.43), encoded by 557722.4.1980_23_6.peg. MetaNetX MNXR7251.
- 2-Oxoglutarate + L-tyrosine <-> 3-(4-hydroxyphenyl)pyruvate + L-glutamate in the cytoplasm. Tyrosine Transaminase (EC 2.6.1.1, 2.6.1.5, 2.6.1.57, 2.6.1.9), encoded by 557722.4.1979_17_20.peg or 557722.4.1979_17_20.peg or 557722.4.1992_16.peg or 557722.4.2392_21.peg or 557722.4.274_21.peg or 557722.4.4580_21.peg or 557722.4.4953_20.peg or 557722.4.5990_21.peg or 557722.4.795_21.peg. KEGG R00734; MetaNetX MNXR105000.
- 3-(4-hydroxyphenyl)pyruvate + O2 -> Carbon dioxide + homogentisate in the cytoplasm. 4-Hydroxyphenylpyruvate:Oxygen Oxidoreductase (EC 1.13.11.27), encoded by PLES_RS22935 or PLES_RS01220 or WP_003117128.1 or PLES_RS22935 or WP_003117128.1 or PLES_RS01220. Rhea 16192; KEGG R02521; MetaNetX MNXR94843.
- homogentisate + O2 -> 4-maleylacetoacetate + proton in the cytoplasm. Homogentisate:Oxygen 1, 2-Oxidoreductase (Decyclizing) (EC 1.13.11.5), encoded by PLES_RS17150 or WP_003100397.1. Rhea 15452; KEGG R02519; MetaNetX MNXR100628.
- 3-(4-hydroxyphenyl)pyruvate + Coenzyme A + Oxidized ferredoxin + proton <-> Carbon dioxide + Reduced ferredoxin + 4-Hydroxyphenylacetyl-CoA in the cytoplasm. indolepyruvate ferredoxin oxidoreductase (hydroxyphenylpyvurate) (EC 1.2.7.8), no gene assigned.
- 4-hydroxyphenylacetate + ATP + Coenzyme A <-> AMP + 4-Hydroxyphenylacetyl-CoA + Diphosphate in the cytoplasm. phenylacetate-CoA ligase (hydroxyphenylacetate) (EC 6.2.1.-), no gene assigned.
- Nicotinamide adenine dinucleotide + Prephenate -> 3-(4-hydroxyphenyl)pyruvate + Carbon dioxide + Nicotinamide adenine dinucleotide - reduced in the cytoplasm. prephenate dehydrogenase (EC 1.3.1.12), encoded by 557722.4.1980_23_6.peg. MetaNetX MNXR4402.
- Nicotinamide adenine dinucleotide phosphate + Prephenate -> 3-(4-hydroxyphenyl)pyruvate + Carbon dioxide + Nicotinamide adenine dinucleotide phosphate - reduced in the cytoplasm. PrephenateNADP+ oxidoreductase(decarboxylating) (EC 1.3.1.13), encoded by PLES_RS09865. MetaNetX MNXR4403.
- ATP + proton + Protein tyrosine <-> Protein Tyrosine Phosphate + ADP in the cytoplasm. ATP:[protein]-L-tyrosine O-phosphotransferase (receptor-type), encoded by WP_024082565.1 or WP_003161365.1 or WP_012613456.1 or WP_012613477.1 or WP_012613855.1 or WP_009876054.1 or WP_012614544.1 or WP_003119859.1 or WP_003112961.1 or WP_003132751.1 or WP_012614193.1 or WP_012613974.1.
- S-Adenosyl-L-methionine + Tyramine -> N-methyltyraminium + S-Adenosyl-L-homocysteine + proton in the cytoplasm. Catechol O-Methyltransferase (EC 2.1.1.6), encoded by PLES_RS11170. MetaNetX MNXR7608.
- 2,5-dihydroxybenzoate + Hydrogen peroxide + proton -> Gentisate aldehyde + Water + O2 in the cytoplasm. Aldehyde Oxidase Tyrosine Metabolism irreversible, encoded by WP_012614256.1 or WP_003106770.1.